Path2Models BMID000000140947: Reactions with no subsystem
Organism: Francisella tularensis subsp. mediasiatica (strain FSC147)
11 reactions and 17 genes.

reaction | equation | compartment | EC | gene rule | PMID
succinate:acceptor oxidoreductase | AH2 + fumarate(2-) <-> succinate(2-) + an oxidized electron acceptor | intracellular | 1.3.99.1 | FTM_0136 or FTM_0137 or FTM_0138 or FTM_0139 | -
2-Acetolactate pyruvate-lyase (carboxylating) | pyruvate + 2-Hydroxyethyl-ThPP <-> H(+) + 2-acetyllactate + Thiamine diphosphate | intracellular | 2.2.1.6 | FTM_1216 | -
methanol:hydrogen-peroxide oxidoreductase | 2 H2O + formaldehyde <-> methanol + hydrogen peroxide | intracellular | 1.11.1.21, 1.11.1.6, 1.11.1.7 | FTM_1361 | -
citrate hydroxymutase | isocitrate(3-) <-> citrate | intracellular | 4.2.1.3 | FTM_0152 | -
citrate oxaloacetate-lyase (forming acetate from the pro-S carboxymethyl group of citrate) | citrate <-> acetate + oxaloacetate | intracellular | 4.1.3.6 | FTM_0135 | -
pyruvate:NAD+ 2-oxidoreductase (CoA-acetylating) | CoA + pyruvate + NAD(+) <-> NADH(2-) + CO(2) + acetyl-CoA(4-) | intracellular | 1.2.1.-, 1.2.1.51, 1.2.4.1, 1.8.1.4, 2.3.1.12 | FTM_0413 or FTM_0414 or FTM_0415 | -
Acetyl-CoA:carbon-dioxide ligase (ADP-forming) | acetyl-CoA(4-) + Carboxybiotin-carboxyl-carrier protein <-> malonyl-CoA(5-) + Holo-[carboxylase] | intracellular | 6.4.1.2 | FTM_0294 or FTM_0399 or FTM_1430 or FTM_1431 | -
biotin-carboxyl-carrier-protein:carbon-dioxide ligase (ADP-forming) | ATP + bicarbonate + Holo-[carboxylase] <-> Carboxybiotin-carboxyl-carrier protein + ADP + phosphate | intracellular | 6.3.4.14 | FTM_1430 or FTM_0294 or FTM_0399 or FTM_1431 | -
2-Oxoglutarate dehydrogenase complex | CoA + 2-oxoglutarate + NAD(+) <-> NADH(2-) + CO(2) + succinyl-CoA(5-) | intracellular | 1.2.1.52, 1.2.4.2, 1.8.1.4, 2.3.1.61 | FTM_0140 or FTM_0141 or FTM_0415 | -
2-oxoglutarate:[dihydrolipoyllysine-residue succinyltransferase]-lipoyllysine 2-oxidoreductase (decarboxylating, acceptor-succinylating) | 2 H(+) + 2-oxoglutarate + Enzyme N6-(lipoyl)lysine <-> CO(2) + [Dihydrolipoyllysine-residue succinyltransferase] S-succinyldihydrolipoyllysine | intracellular | 1.2.4.2 | FTM_0140 or FTM_0141 or FTM_0415 | -
BIOMASS_REACTION | glycine + L-tyrosine zwitterion + L-aspartate(1-) + L-lysinium(1+) + L-threonine zwitterion + L-isoleucine zwitterion + L-leucine zwitterion + L-valine zwitterion + L-argininium(1+) + L-asparagine zwitterion + glutamate(1-) + L-glutamine zwitterion + L-proline + L-histidine zwitterion + L-alanine zwitterion + L-serine + L-cysteine zwitterion + L-methionine zwitterion + L-phenylalanine + L-tryptophan zwitterion + AMP + GMP(3-) + CMP + UMP(2-) + dAMP + dGMP(2-) + dCMP(2-) + dTMP + glycogen + ATP -> ADP + phosphate + biomass | biomass | - | - | -